Fatty acid degradation - Listeria monocytogenes ATCC 19117 (serotype 4d)
KEGG pathway lmoa00071
Organism: Listeria monocytogenes ATCC 19117 (serotype 4d) (Prokaryotes > Bacteria > Bacilli > Listeria)
Derived from the reference map by orthology, which does not show that the pathway is active here.
Class: Metabolism > Lipid metabolism

Reactions:
  3-Oxohexanoyl-CoA <=> Butanoyl-CoA + Acetyl-CoA. Acetyl-CoA + Butanoyl-CoA <=> CoA + 3-Oxohexanoyl-CoA (R01177, EC 2.3.1.9). Catalysed by acetyl-CoA C-acetyltransferase: LMOATCC19117_1423.
  Acetoacetyl-CoA <=> Acetyl-CoA. 2 Acetyl-CoA <=> CoA + Acetoacetyl-CoA (R00238, EC 2.3.1.9). Catalysed by acetyl-CoA C-acetyltransferase: LMOATCC19117_1423.
  Primary alcohol <=> Aldehyde. Primary alcohol + NAD+ <=> Aldehyde + NADH + H+ (R00623, EC 1.1.1.1). Catalysed by acetaldehyde dehydrogenase / alcohol dehydrogenase: adhE (LMOATCC19117_1646).
